A KEGG organism pathway
Organism: Nesoenas mayeri (pink pigeon)
Derived from the reference map by orthology, which does not show that the pathway is active here.
Only part of this genome's gene assignments is listed here. (part 4 of 6)

Further reactions:
* L-Serine + Glyoxylate <=> Glycine + Hydroxypyruvate. L-Serine + Pyruvate <=> Hydroxypyruvate + L-Alanine (R00585, EC 2.6.1.51). Catalysed by alanine-glyoxylate transaminase / serine-glyoxylate transaminase / serine-pyruvate transaminase: AGXT.
* L-Threonine <=> L-2-Amino-3-oxobutanoic acid. L-Threonine + NAD+ <=> L-2-Amino-3-oxobutanoic acid + NADH + H+ (R01465, EC 1.1.1.103). Catalysed by threonine 3-dehydrogenase: LOC308039148 (308039148).
* Acetate <=> Acetyl-CoA. Acetyl-CoA + H2O <=> CoA + Acetate (R00227, EC 3.1.2.1). Catalysed by acetyl-CoA hydrolase: ACOT12 (308051632).
* Acetate <=> Acetyl adenylate. ATP + Acetate <=> Diphosphate + Acetyl adenylate (R00316, EC 6.2.1.1). Catalysed by acetyl-CoA synthetase: ACSS1, ACSS2.
* Acetyl adenylate <=> Acetyl-CoA. Acetyl adenylate + CoA <=> AMP + Acetyl-CoA (R00236, EC 6.2.1.1). Catalysed by acetyl-CoA synthetase: ACSS1, ACSS2.
* Acetaldehyde <=> Acetate. Acetaldehyde + NAD+ + H2O <=> Acetate + NADH + H+ (R00710, EC 1.2.1.3). Catalysed by aldehyde dehydrogenase family 9 member A1: ALDH9A1.
* Acetyl phosphate <=> Acetate. Acetyl phosphate + H2O <=> Acetate + Orthophosphate (R00317, EC 3.6.1.7). Catalysed by acylphosphatase: ACYP2 (308039600), ACYP1 (308040772).
* Pyruvate <=> Acetyl-CoA. Pyruvate + CoA + NAD+ <=> Acetyl-CoA + CO2 + NADH + H+ (R00209, EC 1.2.1.104). Catalysed by pyruvate dehydrogenase E1 component subunit beta: PDHB (308044082); dihydrolipoyl dehydrogenase: DLD.
* Pyruvate <=> (S)-Lactate. (S)-Lactate + NAD+ <=> Pyruvate + NADH + H+ (R00703, EC 1.1.1.27). Catalysed by L-lactate dehydrogenase: LDHA (308041279), LOC308046231 (308046231), LOC308050742 (308050742).
* Pyruvate <=> L-Cysteine. L-Cysteine + H2O <=> Hydrogen sulfide + Pyruvate + Ammonia (R00782, EC 4.4.1.13). Catalysed by kynurenine---oxoglutarate transaminase / cysteine-S-conjugate beta-lyase / glutamine---phenylpyruvate transaminase: KYAT3, KYAT1.
* L-Cystine <=> Thiocysteine. L-Cystine + H2O <=> Pyruvate + Ammonia + Thiocysteine (R02408, EC 4.4.1.13). Catalysed by kynurenine---oxoglutarate transaminase / cysteine-S-conjugate beta-lyase / glutamine---phenylpyruvate transaminase: KYAT3, KYAT1.
* L-Cysteate <=> 3-Sulfopyruvate. L-Cysteate + 2-Oxoglutarate <=> 3-Sulfopyruvate + L-Glutamate (R02433, EC 2.6.1.1). Catalysed by aspartate aminotransferase, mitochondrial: GOT2.
* Mercaptopyruvate <=> L-Cysteine. L-Cysteine + 2-Oxoglutarate <=> Mercaptopyruvate + L-Glutamate (R00895, EC 2.6.1.3). Catalysed by cysteine transaminase: CISD1 (308042174).
* 3-Sulfinylpyruvate <=> 3-Sulfino-L-alanine. 3-Sulfino-L-alanine + 2-Oxoglutarate <=> 3-Sulfinylpyruvate + L-Glutamate (R02619, EC 2.6.1.1). Catalysed by aspartate aminotransferase, mitochondrial: GOT2.
* 3-Sulfino-L-alanine <=> Hypotaurine. 3-Sulfino-L-alanine <=> Hypotaurine + CO2 (R02466, EC 4.1.1.15). Catalysed by glutamate decarboxylase: GAD2, GAD1.
* Taurine <=> L-Cysteate. L-Cysteate <=> Taurine + CO2 (R01682, EC 4.1.1.15). Catalysed by glutamate decarboxylase: GAD2, GAD1.
* Mercaptopyruvate <=> L-Cysteine. L-Cysteine + 2-Oxoglutarate <=> Mercaptopyruvate + Glutamate (R00896, EC 2.6.1.1). Catalysed by aspartate aminotransferase, mitochondrial: GOT2.
* Phosphoenolpyruvate <=> Pyruvate. Nucleoside triphosphate + Pyruvate <=> NDP + Phosphoenolpyruvate (R02320, EC 2.7.1.40). Catalysed by pyruvate kinase: PKM.
* 2-Oxoglutarate <=> Succinyl-CoA. 2-Oxoglutarate + CoA + NAD+ <=> Succinyl-CoA + CO2 + NADH + H+ (R08549, EC 1.2.1.105). Catalysed by 2-oxoglutarate dehydrogenase E1 component: OGDHL, OGDH; dihydrolipoyl dehydrogenase: DLD.
* D-Glutamate <=> 5-Oxo-D-proline. D-Glutamate <=> 5-Oxo-D-proline + H2O (R01583, EC 4.2.1.48). Catalysed by D-glutamate cyclase: DGLUCY (308040539).
* 2-Methylpropanoyl-CoA <=> 2-Methylprop-2-enoyl-CoA. 2-Methylpropanoyl-CoA + Acceptor <=> 2-Methylprop-2-enoyl-CoA + Reduced acceptor (R02661, EC 1.3.8.7). Catalysed by acyl-CoA dehydrogenase: ACADM.
* 2-Methylprop-2-enoyl-CoA <=> (S)-3-Hydroxyisobutyryl-CoA. 2-Methylprop-2-enoyl-CoA + H2O <=> (S)-3-Hydroxyisobutyryl-CoA (R04224, EC 4.2.1.17). Catalysed by enoyl-CoA hydratase: ECHS1; enoyl-CoA hydratase / 3-hydroxyacyl-CoA dehydrogenase / 3,2-trans-enoyl-CoA isomerase: EHHADH; enoyl-CoA hydratase / long-chain 3-hydroxyacyl-CoA dehydrogenase: HADHA.
* (S)-3-Hydroxyisobutyryl-CoA <=> (S)-3-Hydroxyisobutyrate. (S)-3-Hydroxyisobutyryl-CoA + H2O <=> CoA + (S)-3-Hydroxyisobutyrate (R05064, EC 3.1.2.4). Catalysed by 3-hydroxyisobutyryl-CoA hydrolase: HIBCH.
* (S)-3-Hydroxyisobutyrate <=> (S)-Methylmalonate semialdehyde. (S)-3-Hydroxyisobutyrate + NAD+ <=> (S)-Methylmalonate semialdehyde + NADH + H+ (R05066, EC 1.1.1.31). Catalysed by 3-hydroxyisobutyrate dehydrogenase: HIBADH (308038245).
* (S)-Methylmalonate semialdehyde <=> Methylmalonate. (S)-Methylmalonate semialdehyde + NAD+ + H2O <=> Methylmalonate + NADH + H+ (R03869, EC 1.2.1.3). Catalysed by aldehyde dehydrogenase family 9 member A1: ALDH9A1.
* (S)-Methylmalonate semialdehyde <=> Methylmalonate. Methylmalonate + Hydrogen peroxide <=> (S)-Methylmalonate semialdehyde + Oxygen + H2O (R03871, EC 1.2.3.1). Catalysed by aldehyde oxidase: AOX1.
* 2-Methylpropanoyl-CoA <=> [Dihydrolipoyllysine-residue (2-methylpropanoyl)transferase] S-(2-methylpropanoyl)dihydrolipoyllysine. 2-Methylpropanoyl-CoA + Enzyme N6-(dihydrolipoyl)lysine <=> CoA + [Dihydrolipoyllysine-residue (2-methylpropanoyl)transferase] S-(2-methylpropanoyl)dihydrolipoyllysine (R02662, EC 2.3.1.168). Catalysed by 2-oxoisovalerate dehydrogenase E2 component (dihydrolipoyl transacylase): DBT.
* (9Z,12Z,15Z)-Octadecatrienoic acid <=> Phosphatidylcholine. Phosphatidylcholine + H2O <=> 1-Acyl-sn-glycero-3-phosphocholine + (9Z,12Z,15Z)-Octadecatrienoic acid (R07859, EC 3.1.1.4). Catalysed by secretory phospholipase A2: PLA2G12A (308039634), PLA2G12B (308042484), PLA2G10 (308046274), PLA2G1B (308046889), LOC308047152 (308047152), LOC308049303 (308049303); phospholipase B1, membrane-associated: PLB1 (308038685); cytosolic phospholipase A2: PLA2G4F (308040737), LOC308040738 (308040738), LOC308040739 (308040739), LOC308040741 (308040741), LOC308040874 (308040874), LOC308040876 (308040876), LOC308040877 (308040877), LOC308040878 (308040878), LOC308040879 (308040879), PLA2G4A (308042841).
* Phosphatidylcholine <=> Phosphatidate. Phosphatidylcholine + H2O <=> Phosphatidate + Choline (R01310, EC 3.1.4.4). Catalysed by phospholipase D1/2: PLD1 (308043718); phospholipase D3/4: PLD4 (308040544), PLD3 (308051345).
* Phenylpyruvate <=> 2-Hydroxy-3-phenylpropenoate (R01378, EC 5.3.2.1). Catalysed by phenylpyruvate tautomerase: MIF (308047192).
* 3-Fumarylpyruvate <=> Fumarate + Pyruvate. 3-Fumarylpyruvate + H2O <=> Fumarate + Pyruvate (R01085, EC 3.7.1.5). Catalysed by acylpyruvate hydrolase: FAHD1 (308046078).
* Gentisate aldehyde <=> 2,5-Dihydroxybenzoate. 2,5-Dihydroxybenzoate + Hydrogen peroxide <=> Gentisate aldehyde + Oxygen + H2O (R02657, EC 1.2.3.1). Catalysed by aldehyde oxidase: AOX1.
* 3-(4-Hydroxyphenyl)pyruvate <=> 2-Hydroxy-3-(4-hydroxyphenyl)propenoate (R03342, EC 5.3.2.1). Catalysed by phenylpyruvate tautomerase: MIF.
* 4-Coumaryl alcohol <=> p-Hydroxyphenyl lignin (R04007, EC 1.11.1.7). Catalysed by peroxiredoxin 6: PRDX6 (308042885).
* Coniferyl alcohol <=> Guaiacyl lignin (R02596, EC 1.11.1.7). Catalysed by peroxiredoxin 6: PRDX6.
* Sinapyl alcohol <=> Syringyl lignin (R03919, EC 1.11.1.7). Catalysed by peroxiredoxin 6: PRDX6.
* 3-Phospho-D-glyceroyl phosphate <=> 2,3-Bisphospho-D-glycerate (R01662, EC 5.4.2.4). Catalysed by bisphosphoglycerate/phosphoglycerate mutase: BPGM.
* 2,3-Bisphospho-D-glycerate <=> 3-Phospho-D-glycerate. 2,3-Bisphospho-D-glycerate + Protein histidine <=> 3-Phospho-D-glycerate + Protein N(tau)-phospho-L-histidine (R01516, EC 5.4.2.11). Catalysed by bisphosphoglycerate/phosphoglycerate mutase: BPGM.
* 2,3-Bisphospho-D-glycerate <=> 2-Phospho-D-glycerate. 2,3-Bisphospho-D-glycerate + H2O <=> 2-Phospho-D-glycerate + Orthophosphate (R09532, EC 3.1.3.80). Catalysed by multiple inositol-polyphosphate phosphatase / 2,3-bisphosphoglycerate 3-phosphatase: MINPP1 (308042451).
* D-Ribulose 5-phosphate <=> D-Ribulose. ATP + D-Ribulose <=> ADP + D-Ribulose 5-phosphate (R01526, EC 2.7.1.47). Catalysed by D-ribulokinase: FGGY (308043079).
* GTP <=> GMP. GTP + H2O <=> GMP + Diphosphate (R00426, EC 3.6.1.9). Catalysed by ectonucleotide pyrophosphatase/phosphodiesterase family member 1/3: ENPP3, ENPP1.
* GMP <=> GDP. GDP + H2O <=> GMP + Orthophosphate (R00328, EC 3.6.1.5, 3.6.1.6). Catalysed by apyrase: ENTPD3, ENTPD1, LOC308047318, LOC308047319, ENTPD8; ectonucleoside triphosphate diphosphohydrolase 5/6: ENTPD6 (308038982), ENTPD5 (308041502).
* GDP <=> GTP. GTP + H2O <=> GDP + Orthophosphate (R00335, EC 3.6.1.5). Catalysed by apyrase: ENTPD3, ENTPD1, LOC308047318, LOC308047319, ENTPD8.
* GDP <=> GTP. GTP + Pyruvate <=> GDP + Phosphoenolpyruvate (R00430, EC 2.7.1.40). Catalysed by pyruvate kinase: PKM.
* GTP <=> 3',5'-Cyclic GMP. GTP <=> 3',5'-Cyclic GMP + Diphosphate (R00434, EC 4.6.1.1, 4.6.1.2). Catalysed by adenylate cyclase 1: ADCY1 (308037479); adenylate cyclase 2: ADCY2 (308037911); adenylate cyclase 3: ADCY3 (308039103); adenylate cyclase 5: ADCY5 (308041810); guanylate cyclase soluble subunit alpha: GUCY1A1 (308040399), GUCY1A2 (308044140); guanylate cyclase soluble subunit beta: GUCY1B1 (308040145), LOC308043837 (308043837); heat-stable enterotoxin receptor: GUCY2C (308052922); guanylate cyclase 2D/E: GUCY2D (308052393).
* 3',5'-Cyclic GMP <=> GMP. 3',5'-Cyclic GMP + H2O <=> GMP (R01234, EC 3.1.4.17, 3.1.4.35). Catalysed by dual 3',5'-cyclic-AMP and -GMP phosphodiesterase 11: PDE11A (308041644); calcium/calmodulin-dependent 3',5'-cyclic nucleotide phosphodiesterase: PDE1C (308037124), PDE1A (308041894), PDE1B (308050447); rod cGMP-specific 3',5'-cyclic phosphodiesterase subunit beta: PDE6B (308052057); cone cGMP-specific 3',5'-cyclic phosphodiesterase subunit alpha': PDE6C (308042179); retinal rod rhodopsin-sensitive cGMP 3',5'-cyclic phosphodiesterase subunit delta: PDE6D (308043543); retinal cone rhodopsin-sensitive cGMP 3',5'-cyclic phosphodiesterase subunit gamma: PDE6H (308048667); high affinity cGMP-specific 3',5'-cyclic phosphodiesterase 9: PDE9A (308043874); cGMP-specific 3',5'-cyclic phosphodiesterase: PDE5A (308040139); cAMP and cAMP-inhibited cGMP 3',5'-cyclic phosphodiesterase 10: PDE10A (308038757).
* Guanine <=> GMP. GMP + Diphosphate <=> Guanine + 5-Phospho-alpha-D-ribose 1-diphosphate (R01229, EC 2.4.2.8). Catalysed by hypoxanthine phosphoribosyltransferase: LOC308044795 (308044795), HPRT1 (308045253).
* Xanthine <=> Xanthosine 5'-phosphate. Xanthosine 5'-phosphate + Diphosphate <=> Xanthine + 5-Phospho-alpha-D-ribose 1-diphosphate (R02142, EC 2.4.2.8). Catalysed by hypoxanthine phosphoribosyltransferase: LOC308044795, HPRT1.
* Xanthosine 5'-phosphate <=> Xanthosine. Xanthosine 5'-phosphate + H2O <=> Xanthosine + Orthophosphate (R02719, EC 3.1.3.5). Catalysed by 5'-nucleotidase: LOC308038896, LOC308040563, NT5C2, NT5M, NT5C, NT5C1A, LOC308050158.
* 1,7-Dimethylxanthine <=> 5-Acetylamino-6-formylamino-3-methyluracil (R07940, EC 2.3.1.5). Catalysed by arylamine N-acetyltransferase: LOC308045136 (308045136), LOC308045137 (308045137), LOC308045138 (308045138).
* 1,7-Dimethylxanthine <=> 1,7-Dimethyluric acid. 1,7-Dimethylxanthine + Oxygen + H2O <=> 1,7-Dimethyluric acid + Hydrogen peroxide (R07977, EC 1.17.3.2). Catalysed by xanthine dehydrogenase/oxidase: XDH.
* Deoxyguanosine <=> dGMP. dGMP + H2O <=> Deoxyguanosine + Orthophosphate (R01968, EC 3.1.3.5, 3.1.3.89). Catalysed by 5'-nucleotidase: LOC308038896, LOC308040563, NT5C2, NT5M, NT5C, NT5C1A, LOC308050158; 5'-deoxynucleotidase: HDDC2 (308038966).
* Dihydrofolate <=> Folate. Dihydrofolate + NAD+ <=> Folate + NADH + H+ (R02235, EC 1.5.1.3). Catalysed by dihydrofolate reductase: DHFR.
* Folate <=> Tetrahydrofolate. Tetrahydrofolate + 2 NAD+ <=> Folate + 2 NADH + 2 H+ (R00937, EC 1.5.1.3). Catalysed by dihydrofolate reductase: DHFR.
* Tetrahydrofolate <=> 10-Formyltetrahydrofolate. 10-Formyltetrahydrofolate + NADP+ + H2O <=> Tetrahydrofolate + CO2 + NADPH + H+ (R00941, EC 1.5.1.6). Catalysed by formyltetrahydrofolate dehydrogenase: ALDH1L2 (308049382).
* 5,10-Methylenetetrahydrofolate <=> 5-Methyltetrahydrofolate. 5-Methyltetrahydrofolate + NADP+ <=> 5,10-Methylenetetrahydrofolate + NADPH + H+ (R01224, EC 1.5.1.53). Catalysed by methylenetetrahydrofolate reductase (NADPH): MTHFR (308049143).
* Tetrahydrofolate <=> 5,10-Methenyltetrahydrofolate. 5'-Phosphoribosylglycinamide + 5,10-Methenyltetrahydrofolate + H2O <=> 5'-Phosphoribosyl-N-formylglycinamide + Tetrahydrofolate (R04326, EC 2.1.2.2). Catalysed by phosphoribosylamine--glycine ligase / phosphoribosylglycinamide formyltransferase / phosphoribosylformylglycinamidine cyclo-ligase: LOC308047127, GART.
* Folate <=> Tetrahydrofolate. Tetrahydrofolate + 2 NADP+ <=> Folate + 2 NADPH + 2 H+ (R00940, EC 1.5.1.3). Catalysed by dihydrofolate reductase: DHFR.
* Dihydrofolate <=> Folate. Dihydrofolate + NADP+ <=> Folate + NADPH + H+ (R02236, EC 1.5.1.3). Catalysed by dihydrofolate reductase: DHFR.
* ADP <=> AMP. ADP + H2O <=> AMP + Orthophosphate (R00122, EC 3.6.1.5). Catalysed by apyrase: ENTPD3, ENTPD1, LOC308047318, LOC308047319, ENTPD8.
* AMP <=> Adenosine. ATP + Adenosine <=> ADP + AMP (R00185, EC 2.7.1.20). Catalysed by adenosine kinase: ADK (308042724).
* AMP <=> Adenine. AMP + Diphosphate <=> Adenine + 5-Phospho-alpha-D-ribose 1-diphosphate (R00190, EC 2.4.2.7). Catalysed by adenine phosphoribosyltransferase: APRT (308044985).
* ATP <=> AMP. ATP + H2O <=> AMP + Diphosphate (R00087, EC 3.6.1.9). Catalysed by ectonucleotide pyrophosphatase/phosphodiesterase family member 1/3: ENPP3, ENPP1.
* ATP <=> 3',5'-Cyclic AMP. ATP <=> 3',5'-Cyclic AMP + Diphosphate (R00089, EC 4.6.1.1). Catalysed by adenylate cyclase 1: ADCY1; adenylate cyclase 2: ADCY2; adenylate cyclase 3: ADCY3; adenylate cyclase 5: ADCY5.
* 3',5'-Cyclic AMP <=> AMP. 3',5'-Cyclic AMP + H2O <=> AMP (R00191, EC 3.1.4.17, 3.1.4.53). Catalysed by cAMP-specific phosphodiesterase 4: PDE4B (308042784), PDE4C (308049509), PDE4A (308051058), PDE4D (308052282); dual 3',5'-cyclic-AMP and -GMP phosphodiesterase 11: PDE11A; calcium/calmodulin-dependent 3',5'-cyclic nucleotide phosphodiesterase: PDE1C, PDE1A, PDE1B; high affinity cAMP-specific 3',5'-cyclic phosphodiesterase 7: PDE7A (308037858), PDE7B (308038571); high affinity cAMP-specific and IBMX-insensitive 3',5'-cyclic phosphodiesterase 8: PDE8A (308044576), PDE8B (308051886); cAMP and cAMP-inhibited cGMP 3',5'-cyclic phosphodiesterase 10: PDE10A.
* dATP <=> dADP. dATP + Pyruvate <=> dADP + Phosphoenolpyruvate (R01138, EC 2.7.1.40). Catalysed by pyruvate kinase: PKM.
* dAMP <=> Deoxyadenosine. dAMP + H2O <=> Deoxyadenosine + Orthophosphate (R02088, EC 3.1.3.5, 3.1.3.89). Catalysed by 5'-nucleotidase: LOC308038896, LOC308040563, NT5C2, NT5M, NT5C, NT5C1A, LOC308050158; 5'-deoxynucleotidase: HDDC2.
* 1-(5'-Phosphoribosyl)-5-amino-4-imidazolecarboxamide <=> 5-Amino-4-imidazolecarboxyamide. 1-(5'-Phosphoribosyl)-5-amino-4-imidazolecarboxamide + Diphosphate <=> 5-Amino-4-imidazolecarboxyamide + 5-Phospho-alpha-D-ribose 1-diphosphate (R04378, EC 2.4.2.7). Catalysed by adenine phosphoribosyltransferase: APRT.
* IMP <=> Hypoxanthine. IMP + Diphosphate <=> Hypoxanthine + 5-Phospho-alpha-D-ribose 1-diphosphate (R01132, EC 2.4.2.8). Catalysed by hypoxanthine phosphoribosyltransferase: LOC308044795, HPRT1.
* IMP <=> GMP. IMP + Ammonia + NADP+ <=> GMP + NADPH + H+ (R01134, EC 1.7.1.7). Catalysed by GMP reductase: GMPR (308037638).
* 3-Methyl-2-oxobutanoic acid <=> [Dihydrolipoyllysine-residue (2-methylpropanoyl)transferase] S-(2-methylpropanoyl)dihydrolipoyllysine. 3-Methyl-2-oxobutanoic acid + Enzyme N6-(lipoyl)lysine <=> [Dihydrolipoyllysine-residue (2-methylpropanoyl)transferase] S-(2-methylpropanoyl)dihydrolipoyllysine + CO2 (R01701, EC 1.2.4.4). Catalysed by 2-oxoisovalerate dehydrogenase E1 component subunit alpha: BCKDHA.
* 2-Oxobutanoate <=> 2-(alpha-Hydroxypropyl)thiamine diphosphate. 2-Oxobutanoate + Thiamin diphosphate <=> 2-(alpha-Hydroxypropyl)thiamine diphosphate + CO2 (R10996, EC 1.2.4.4). Catalysed by 2-oxoisovalerate dehydrogenase E1 component subunit alpha: BCKDHA.
* 2-(alpha-Hydroxypropyl)thiamine diphosphate <=> Enzyme N6-(S-propyldihydrolipoyl)lysine. 2-(alpha-Hydroxypropyl)thiamine diphosphate + Enzyme N6-(lipoyl)lysine <=> Enzyme N6-(S-propyldihydrolipoyl)lysine + Thiamin diphosphate (R10997, EC 1.2.4.4). Catalysed by 2-oxoisovalerate dehydrogenase E1 component subunit alpha: BCKDHA.
* (S)-3-Methyl-2-oxopentanoic acid <=> [Dihydrolipoyllysine-residue (2-methylpropanoyl)transferase] S-(2-methylbutanoyl)dihydrolipoyllysine. (S)-3-Methyl-2-oxopentanoic acid + Enzyme N6-(lipoyl)lysine <=> [Dihydrolipoyllysine-residue (2-methylpropanoyl)transferase] S-(2-methylbutanoyl)dihydrolipoyllysine + CO2 (R04225, EC 1.2.4.4). Catalysed by 2-oxoisovalerate dehydrogenase E1 component subunit alpha: BCKDHA.
* (S)-2-Methylbutanoyl-CoA <=> [Dihydrolipoyllysine-residue (2-methylpropanoyl)transferase] S-(2-methylbutanoyl)dihydrolipoyllysine. (S)-2-Methylbutanoyl-CoA + Enzyme N6-(dihydrolipoyl)lysine <=> CoA + [Dihydrolipoyllysine-residue (2-methylpropanoyl)transferase] S-(2-methylbutanoyl)dihydrolipoyllysine (R03174, EC 2.3.1.168). Catalysed by 2-oxoisovalerate dehydrogenase E2 component (dihydrolipoyl transacylase): DBT.
* D-Fructose <=> D-Fructose 6-phosphate. ATP + D-Fructose <=> ADP + D-Fructose 6-phosphate (R00760, EC 2.7.1.1). Catalysed by hexokinase: HK1, LOC308042171, HK3, LOC308050306.
* D-Fructose 1-phosphate <=> Glycerone phosphate. D-Fructose 1-phosphate <=> Glycerone phosphate + D-Glyceraldehyde (R02568, EC 4.1.2.13). Catalysed by fructose-bisphosphate aldolase, class I: ALDOC, ALDOA, ALDOB.
* alpha-D-Glucose <=> beta-D-Glucose (R01602, EC 5.1.3.3). Catalysed by aldose 1-epimerase: GALM.
* beta-D-Glucose <=> beta-D-Glucose 6-phosphate. ATP + beta-D-Glucose <=> ADP + beta-D-Glucose 6-phosphate (R01600, EC 2.7.1.1). Catalysed by hexokinase: HK1, LOC308042171, HK3, LOC308050306.
* alpha-D-Glucose 6-phosphate <=> alpha-D-Glucose. alpha-D-Glucose 6-phosphate + H2O <=> alpha-D-Glucose + Orthophosphate (R01788, EC 3.1.3.9). Catalysed by glucose-6-phosphatase: G6PC2 (308041584), G6PC1 (308049963).
* (Man)1 (Ser/Thr)1 <=> (GlcNAc)1 (Man)1 (Ser/Thr)1. UDP-N-acetyl-D-glucosamine + G13027 <=> UDP + G13026 (R07619, EC 2.4.1.-). Catalysed by beta-1,2-N-acetylglucosaminyltransferase: POMGNT1 (308043313).
* CTP <=> CMP. CTP + H2O <=> CMP + Diphosphate (R00515, EC 3.6.1.9). Catalysed by ectonucleotide pyrophosphatase/phosphodiesterase family member 1/3: ENPP3, ENPP1.
* CMP <=> Cytidine. CMP + H2O <=> Cytidine + Orthophosphate (R00511, EC 3.1.3.5). Catalysed by 5'-nucleotidase: LOC308038896, LOC308040563, NT5C2, NT5M, NT5C, NT5C1A, LOC308050158.
* Uracil <=> Pseudouridine 5'-phosphate. Uracil + D-Ribose 5-phosphate <=> Pseudouridine 5'-phosphate + H2O (R01055, EC 4.2.1.70). Catalysed by pseudouridylate synthase / pseudouridine kinase: LOC308044182 (308044182).
* CMP <=> Cytidine. ATP + Cytidine <=> ADP + CMP (R00513, EC 2.7.1.48). Catalysed by uridine kinase: LOC308039384 (308039384), UCK2 (308042961), UCKL1 (308046850), UCK1 (308047497).
* CMP <=> Cytidine. UTP + Cytidine <=> UDP + CMP (R00516). Catalysed by uridine kinase: LOC308039384, UCK2, UCKL1, UCK1.
* CMP <=> Cytidine. GTP + Cytidine <=> GDP + CMP (R00517, EC 2.7.1.48). Catalysed by uridine kinase: LOC308039384, UCK2, UCKL1, UCK1.
* CMP <=> Cytidine. dATP + Cytidine <=> dADP + CMP (R01548). Catalysed by uridine kinase: LOC308039384, UCK2, UCKL1, UCK1.
* CMP <=> Cytidine. dGTP + Cytidine <=> dGDP + CMP (R02091). Catalysed by uridine kinase: LOC308039384, UCK2, UCKL1, UCK1.
* CMP <=> Cytidine. dCTP + Cytidine <=> dCDP + CMP (R02371). Catalysed by uridine kinase: LOC308039384, UCK2, UCKL1, UCK1.
* CMP <=> Cytidine. dUTP + Cytidine <=> dUDP + CMP (R02372). Catalysed by uridine kinase: LOC308039384, UCK2, UCKL1, UCK1.
* CTP <=> CDP. CTP + H2O <=> CDP + Orthophosphate (R00569, EC 3.6.1.5). Catalysed by apyrase: ENTPD3, ENTPD1, LOC308047318, LOC308047319, ENTPD8.
* CDP <=> CMP. ATP + CMP <=> ADP + CDP (R00512, EC 2.7.4.14). Catalysed by UMP-CMP kinase: CMPK1.
* CDP <=> CMP. CDP + H2O <=> CMP + Orthophosphate (R00514, EC 3.6.1.5). Catalysed by apyrase: ENTPD3, ENTPD1, LOC308047318, LOC308047319, ENTPD8.
* UTP <=> UDP. UTP + H2O <=> UDP + Orthophosphate (R00159, EC 3.6.1.5). Catalysed by apyrase: ENTPD3, ENTPD1, LOC308047318, LOC308047319, ENTPD8.
* dUDP <=> dUMP. ATP + dUMP <=> ADP + dUDP (R02098, EC 2.7.4.9). Catalysed by dTMP kinase: DTYMK.
* L-Lysine + Biotin <=> Biocytin. Biocytin + H2O <=> Biotin + L-Lysine (R01077, EC 3.5.1.12). Catalysed by biotinidase: BTD (308037331).
* D-Proline <=> 1-Pyrroline-2-carboxylate. D-Proline + Oxygen <=> 1-Pyrroline-2-carboxylate + Hydrogen peroxide (R02894, EC 1.4.3.3). Catalysed by D-amino-acid oxidase: DAO.
* (S)-2,3,4,5-Tetrahydropyridine-2-carboxylate <=> L-Pipecolate. L-Pipecolate + Oxygen <=> (S)-2,3,4,5-Tetrahydropyridine-2-carboxylate + Hydrogen peroxide (R02204, EC 1.5.3.7). Catalysed by sarcosine oxidase / L-pipecolate oxidase: PIPOX.
* L-Serine <=> D-Serine (R00589, EC 5.1.1.18). Catalysed by serine racemase: SRR (308048244).
* L-Serine <=> L-Cysteine. L-Serine + Hydrogen sulfide <=> L-Cysteine + H2O (R00891, EC 4.2.1.22). Catalysed by cystathionine beta-synthase: LOC308045953, LOC308047190.
* Uroporphyrinogen I <=> Coproporphyrinogen I. Uroporphyrinogen I <=> Coproporphyrinogen I + 4 CO2 (R04972, EC 4.1.1.37). Catalysed by uroporphyrinogen decarboxylase: UROD.
* Heme <=> Heme O. Heme + H2O + trans,trans-Farnesyl diphosphate <=> Heme O + Diphosphate (R07411, EC 2.5.1.141). Catalysed by heme o synthase: COX10 (308047911).
* alpha-D-Ribose 1-phosphate <=> D-Ribose 5-phosphate (R01057, EC 5.4.2.2). Catalysed by phosphoglucomutase: PGM1.
* UMP <=> UTP. UTP + H2O <=> UMP + Diphosphate (R00662, EC 3.6.1.9). Catalysed by ectonucleotide pyrophosphatase/phosphodiesterase family member 1/3: ENPP3, ENPP1.
* UMP <=> Uridine. UMP + H2O <=> Uridine + Orthophosphate (R00963, EC 3.1.3.5). Catalysed by 5'-nucleotidase: LOC308038896, LOC308040563, NT5C2, NT5M, NT5C, NT5C1A, LOC308050158.
* UMP <=> Uridine. UTP + Uridine <=> UDP + UMP (R00967). Catalysed by uridine kinase: LOC308039384, UCK2, UCKL1, UCK1.
* UMP <=> Uridine. GTP + Uridine <=> GDP + UMP (R00968, EC 2.7.1.48). Catalysed by uridine kinase: LOC308039384, UCK2, UCKL1, UCK1.
* UMP <=> Uridine. ITP + Uridine <=> IDP + UMP (R00970). Catalysed by uridine kinase: LOC308039384, UCK2, UCKL1, UCK1.
* UMP <=> Uridine. dGTP + Uridine <=> dGDP + UMP (R01880). Catalysed by uridine kinase: LOC308039384, UCK2, UCKL1, UCK1.
* UMP <=> Uridine. dTTP + Uridine <=> dTDP + UMP (R02097). Catalysed by uridine kinase: LOC308039384, UCK2, UCKL1, UCK1.
* UMP <=> Uridine. dCTP + Uridine <=> dCDP + UMP (R02327). Catalysed by uridine kinase: LOC308039384, UCK2, UCKL1, UCK1.
* UMP <=> Uridine. dUTP + Uridine <=> dUDP + UMP (R02332). Catalysed by uridine kinase: LOC308039384, UCK2, UCKL1, UCK1.
* Riboflavin <=> FMN. FMN + H2O <=> Riboflavin + Orthophosphate (R00548, EC 3.1.3.2). Catalysed by tartrate-resistant acid phosphatase type 5: ACP5 (308051106).
* FAD <=> FMN. FAD + H2O <=> AMP + FMN (R00160, EC 3.6.1.9). Catalysed by ectonucleotide pyrophosphatase/phosphodiesterase family member 1/3: ENPP3, ENPP1.
* 1-Phosphatidyl-D-myo-inositol <=> Inositol 1-phosphate. 1-Phosphatidyl-D-myo-inositol + H2O <=> Inositol 1-phosphate + 1,2-Diacyl-sn-glycerol (R03332, EC 3.1.4.11, 4.6.1.13). Catalysed by phosphatidylinositol phospholipase C, gamma-1: LOC308037510, PLCG1; 1-phosphatidylinositol phosphodiesterase: LOC308043153 (308043153); phosphatidylinositol phospholipase C, delta: PLCD1, PLCD4, PLCD3; phosphatidylinositol phospholipase C, beta: PLCB1, PLCB4, PLCB2; phosphatidylinositol phospholipase C, gamma-2: PLCG2; phosphatidylinositol phospholipase C, eta: PLCH1, PLCH2.
* Inositol 1-phosphate <=> myo-Inositol. Inositol 1-phosphate + H2O <=> myo-Inositol + Orthophosphate (R01185, EC 3.1.3.25). Catalysed by myo-inositol-1(or 4)-monophosphatase: IMPA1, IMPA2.
* 1-Phosphatidyl-D-myo-inositol <=> 1-Phosphatidyl-1D-myo-inositol 3-phosphate. ATP + 1-Phosphatidyl-D-myo-inositol <=> ADP + 1-Phosphatidyl-1D-myo-inositol 3-phosphate (R03362, EC 2.7.1.137, 2.7.1.154). Catalysed by phosphatidylinositol 3-kinase: PIK3C3 (308051591); phosphatidylinositol-4-phosphate 3-kinase: PIK3C2A (308040759), PIK3C2G (308041286), PIK3C2B (308049065).
* 1-Phosphatidyl-D-myo-inositol <=> 1-Phosphatidyl-1D-myo-inositol 3-phosphate. 1-Phosphatidyl-1D-myo-inositol 3-phosphate + H2O <=> 1-Phosphatidyl-D-myo-inositol + Orthophosphate (R03363, EC 3.1.3.67). Catalysed by phosphatidylinositol-3,4,5-trisphosphate 3-phosphatase and dual-specificity protein phosphatase PTEN: PTEN (308042691).
* 1-Phosphatidyl-D-myo-inositol <=> 1-Phosphatidyl-1D-myo-inositol 4-phosphate. 1-Phosphatidyl-1D-myo-inositol 4-phosphate + H2O <=> 1-Phosphatidyl-D-myo-inositol + Orthophosphate (R11680, EC 3.1.3.-). Catalysed by phosphatidylinositol 4-phosphatase: SACM1L (308037093); phosphatidylinositol 4-phosphatase: INPP5F (308042351).
* 1-Phosphatidyl-1D-myo-inositol 4-phosphate <=> 1-Phosphatidyl-D-myo-inositol 4,5-bisphosphate. 1-Phosphatidyl-D-myo-inositol 4,5-bisphosphate + H2O <=> 1-Phosphatidyl-1D-myo-inositol 4-phosphate + Orthophosphate (R04404, EC 3.1.3.36). Catalysed by inositol polyphosphate 5-phosphatase INPP5E: INPP5E (308047386); synaptojanin: SYNJ1 (308038328), SYNJ2 (308038553).
* 1-Phosphatidyl-1D-myo-inositol 4-phosphate <=> 1-Phosphatidyl-1D-myo-inositol 3,4-bisphosphate. ATP + 1-Phosphatidyl-1D-myo-inositol 4-phosphate <=> ADP + 1-Phosphatidyl-1D-myo-inositol 3,4-bisphosphate (R05795, EC 2.7.1.154). Catalysed by phosphatidylinositol-4-phosphate 3-kinase: PIK3C2A, PIK3C2G, PIK3C2B.
* 1-Phosphatidyl-1D-myo-inositol 3,4-bisphosphate <=> 1-Phosphatidyl-1D-myo-inositol 3-phosphate. 1-Phosphatidyl-1D-myo-inositol 3,4-bisphosphate + H2O <=> 1-Phosphatidyl-1D-myo-inositol 3-phosphate + Orthophosphate (R07299, EC 3.1.3.66). Catalysed by inositol polyphosphate-4-phosphatase: INPP4B, INPP4A.
* (GlcN)1 (Ino(acyl)-P)1 (Man)4 (EtN)1 (P)1 <=> (GlcN)1 (Ino(acyl)-P)1 (Man)4 (EtN)2 (P)2. Phosphatidylethanolamine + G00140 <=> 1,2-Diacyl-sn-glycerol + G00141 (R05923, EC 2.7.-.-). Catalysed by GPI ethanolamine phosphate transferase 2/3 subunit F: PIGF.
* (GlcN)1 (Ino(acyl)-P)1 (Man)4 (EtN)2 (P)2 <=> (GlcN)1 (Ino(acyl)-P)1 (Man)4 (EtN)3 (P)3. Phosphatidylethanolamine + G00141 <=> 1,2-Diacyl-sn-glycerol + G00151 (R05924, EC 2.7.-.-). Catalysed by GPI ethanolamine phosphate transferase 2/3 subunit F: PIGF.
* UDP-glucose <=> D-Glucose 1-phosphate. UDP-glucose + H2O <=> UMP + D-Glucose 1-phosphate (R00287, EC 3.6.1.9). Catalysed by ectonucleotide pyrophosphatase/phosphodiesterase family member 1/3: ENPP3, ENPP1.
* Sucrose <=> D-Glucose + D-Fructose. Sucrose + H2O <=> D-Fructose + D-Glucose (R00801, EC 3.2.1.20). Catalysed by lysosomal alpha-glucosidase: LOC308046279 (308046279), GAA (308047964); neutral alpha-glucosidase C: GANC (308040692).
* D-Glucose 1-phosphate <=> alpha-D-Glucose 1,6-bisphosphate. 3-Phospho-D-glyceroyl phosphate + D-Glucose 1-phosphate <=> 3-Phospho-D-glycerate + alpha-D-Glucose 1,6-bisphosphate (R01660, EC 2.7.1.106). Catalysed by glucose-1,6-bisphosphate synthase: PGM2L1 (308042568).
* UDP-glucuronate <=> D-Glucuronate. UDP-glucuronate + H2O <=> UDP + D-Glucuronate (R08615, EC 2.4.1.17). Catalysed by glucuronosyltransferase: LOC308041800.
* D-Glucuronolactone <=> D-Glucarate. D-Glucuronolactone + NAD+ + 2 H2O <=> D-Glucarate + NADH + H+ (R02957, EC 1.2.1.3). Catalysed by aldehyde dehydrogenase family 9 member A1: ALDH9A1.
* L-Arabitol <=> L-Arabinose. L-Arabitol + NAD+ <=> L-Arabinose + NADH + H+ (R01758, EC 1.1.1.21). Catalysed by aldehyde reductase: LOC308046259 (308046259), LOC308050300 (308050300).
* L-Arabitol <=> L-Arabinose. L-Arabitol + NADP+ <=> L-Arabinose + NADPH + H+ (R01759, EC 1.1.1.21). Catalysed by aldehyde reductase: LOC308046259, LOC308050300.
* (GlcNAc)3 (Man)3 (Asn)1 <=> (GlcNAc)3 (LFuc)1 (Man)3 (Asn)1. GDP-L-fucose + G00014 <=> GDP + G10770 (R09319, EC 2.4.1.68). Catalysed by glycoprotein 6-alpha-L-fucosyltransferase: FUT8.
* (Gal)1 (GlcNAc)3 (LFuc)1 (Man)3 (Asn)1 <=> (Gal)1 (GlcNAc)2 (LFuc)1 (Man)3 (Asn)1. G13057 + H2O <=> N-Acetyl-D-glucosamine + G13058 (R09323, EC 3.2.1.52). Catalysed by hexosaminidase: LOC308046228 (308046228), HEXD (308047681).
* Indole-3-acetaldehyde <=> Indole-3-acetate. Indole-3-acetaldehyde + NAD+ + H2O <=> Indole-3-acetate + NADH + H+ (R02678, EC 1.2.1.3). Catalysed by aldehyde dehydrogenase family 9 member A1: ALDH9A1.
* L-Kynurenine <=> 4-(2-Aminophenyl)-2,4-dioxobutanoate. L-Kynurenine + 2-Oxoglutarate <=> 4-(2-Aminophenyl)-2,4-dioxobutanoate + L-Glutamate (R01956, EC 2.6.1.7). Catalysed by kynurenine---oxoglutarate transaminase / cysteine-S-conjugate beta-lyase / glutamine---phenylpyruvate transaminase: KYAT3, KYAT1; kynurenine/2-aminoadipate aminotransferase: AADAT.
* 3-Hydroxyanthranilate <=> Cinnavalininate. 2 3-Hydroxyanthranilate + 4 Oxygen <=> Cinnavalininate + 2 Superoxide + 2 Hydrogen peroxide + 2 H+ (R02670, EC 1.11.1.6). Catalysed by catalase: CAT (308041492).
* 1-Methylnicotinamide <=> N1-Methyl-4-pyridone-5-carboxamide. 1-Methylnicotinamide + Oxygen + H2O <=> N1-Methyl-4-pyridone-5-carboxamide + Hydrogen peroxide + H+ (R04085, EC 1.2.3.1). Catalysed by aldehyde oxidase: AOX1.
* 1-Methylnicotinamide <=> N1-Methyl-2-pyridone-5-carboxamide. 1-Methylnicotinamide + Oxygen + H2O <=> N1-Methyl-2-pyridone-5-carboxamide + Hydrogen peroxide + H+ (R08408, EC 1.2.3.1). Catalysed by aldehyde oxidase: AOX1.
* Nicotinate D-ribonucleotide <=> Deamino-NAD+. Deamino-NAD+ + H2O <=> AMP + Nicotinate D-ribonucleotide (R03004, EC 3.6.1.22, 3.6.1.9). Catalysed by ectonucleotide pyrophosphatase/phosphodiesterase family member 1/3: ENPP3, ENPP1; NAD+ diphosphatase: NUDT13 (308042299), NUDT12 (308051932).
* Nicotinate D-ribonucleotide <=> Nicotinate D-ribonucleoside. Nicotinate D-ribonucleotide + H2O <=> Nicotinate D-ribonucleoside + Orthophosphate (R03346, EC 3.1.3.5). Catalysed by 5'-nucleotidase: LOC308038896, LOC308040563, NT5C2, NT5M, NT5C, NT5C1A, LOC308050158.
* NAD+ <=> Nicotinamide. NAD+ + H2O <=> Nicotinamide + ADP-ribose (R00102, EC 3.2.2.6). Catalysed by ADP-ribosyl cyclase 2: LOC308040447 (308040447).
* NAD+ <=> Nicotinamide. NAD+ + Histone N6-acetyl-L-lysine + H2O <=> Nicotinamide + Histone-L-lysine + O-Acetyl-ADP-ribose + H+ (R10633, EC 2.3.1.286). Catalysed by NAD-dependent protein deacetylase sirtuin 5: SIRT5 (308038239).
* NAD+ <=> Nicotinamide. NAD+ + Protein N6-acetyl-L-lysine + H2O <=> Nicotinamide + Protein lysine + O-Acetyl-ADP-ribose + H+ (R10634, EC 2.3.1.286). Catalysed by NAD-dependent protein deacetylase sirtuin 5: SIRT5.
* NAD+ <=> NADP+. NADPH + NAD+ + H+ <=> NADP+ + NADH + H+ (R13176, EC 7.1.1.1). Catalysed by proton-translocating NAD(P)+ transhydrogenase: NNT (308051837).
* dGDP <=> dGTP. dGTP + Pyruvate <=> dGDP + Phosphoenolpyruvate (R01858, EC 2.7.1.40). Catalysed by pyruvate kinase: PKM.
* dCDP <=> dCMP. ATP + dCMP <=> ADP + dCDP (R01665, EC 2.7.4.14). Catalysed by UMP-CMP kinase: CMPK1.
* Links Enzyme N6-(lipoyl)lysine + 4-Methyl-2-oxopentanoate and [Dihydrolipoyllysine-residue (2-methylpropanoyl)transferase] S-(3-methylbutanoyl)dihydrolipoyllysine. 4-Methyl-2-oxopentanoate + Enzyme N6-(lipoyl)lysine <=> [Dihydrolipoyllysine-residue (2-methylpropanoyl)transferase] S-(3-methylbutanoyl)dihydrolipoyllysine + CO2 (R01702, EC 1.2.4.4). Catalysed by 2-oxoisovalerate dehydrogenase E1 component subunit alpha: BCKDHA.

Name of this pathway: Metabolic pathways - Nesoenas mayeri (pink pigeon)
KEGG pathway nmay01100
